One subsystem of Path2Models BMID000000140795, a genome-scale metabolic model of Pseudomonas mendocina (strain ymp): 12 reactions and 12 genes.
The model assigns no subsystems; reactions are grouped by the KEGG pathway of their KEGG reaction, so a group may be only a fragment of its pathway. Arrows are two-way because the pipeline did not curate directions.

1. glycine oxidase, EC 1.4.3.19
   2-iminoacetate ⇌ glycine  (intracellular)
   Genes: Pmen_0964
   KEGG R07463

2. L-cysteine:[ThiI] sulfurtransferase, EC 2.8.1.7
   L-cysteine zwitterion + [Enzyme]-cysteine ⇌ L-alanine zwitterion + [Enzyme]-S-sulfanylcysteine  (intracellular)
   Genes: Pmen_3511
   KEGG R07460

3. R07461
   [Enzyme]-S-sulfanylcysteine + C15813 ⇌ C15814  (intracellular)
   Genes: Pmen_4139
   KEGG R07461

4. ATP:4-amino-2-methyl-5-phosphomethylpyrimidine phosphotransferase, EC 2.7.4.7
   2-Methyl-4-amino-5-hydroxymethylpyrimidine diphosphate + ADP ⇌ ATP + 4-amino-2-methyl-5-phosphonatomethylpyrimidine(2-)  (intracellular)
   Genes: Pmen_3772 or MetaCyc_GHR6_3835_MONOMER
   KEGG R04509

5. ATP:4-amino-5-hydroxymethyl-2-methylpyrimidine 5-phosphotransferase, EC 2.7.1.49
   H(+) + ADP + 4-amino-2-methyl-5-phosphonatomethylpyrimidine(2-) ⇌ ATP + 4-amino-5-hydroxymethyl-2-methylpyrimidine  (intracellular)
   Genes: Pmen_3772 or MetaCyc_GHR6_3835_MONOMER
   KEGG R03471

6. R03472
   4-amino-5-hydroxymethyl-2-methylpyrimidine ⇌ 5-amino-1-(5-phosphonato-D-ribosyl)imidazol-3-ium  (intracellular)
   Genes: Pmen_0609
   KEGG R03472

7. 2-methyl-4-amino-5-hydroxymethylpyrimidine-diphosphate:4-methyl-5-(2-phosphoethyl)-thiazole 2-methyl-4-aminopyridine-5-methenyltransferase, EC 2.5.1.3
   H(+) + 2-Methyl-4-amino-5-hydroxymethylpyrimidine diphosphate + 4-methyl-5-(2-phosphonatooxyethyl)thiazole(2-) ⇌ diphosphate(3-) + thiamine(1+) monophosphate(2-)  (intracellular)
   Genes: Pmen_3773 or MetaCyc_GHR6_3836_MONOMER
   KEGG R03223

8. ATP:thiamin-phosphate phosphotransferase, EC 2.7.4.16
   ATP + thiamine(1+) monophosphate(2-) ⇌ ADP + Thiamine diphosphate  (intracellular)
   Genes: Pmen_3852 or MetaCyc_GHR6_3915_MONOMER
   KEGG R00617

9. Thiamin diphosphate phosphohydrolase, EC 3.6.1.15
   H2O + Thiamine diphosphate ⇌ H(+) + thiamine(1+) monophosphate(2-) + phosphate  (intracellular)
   Genes: Pmen_3852
   KEGG R00615

10. 1-Deoxy-D-xylulose-5-phosphate pyruvate-lyase (carboxylating), EC 2.2.1.7
   H(+) + pyruvate + D-glyceraldehyde 3-phosphate ⇌ CO(2) + 1-deoxy-D-xylulose 5-phosphate(2-)  (intracellular)
   Genes: Pmen_3844 or MetaCyc_GHR6_3907_MONOMER
   KEGG R05636

11. ATP:4-methyl-5-(2-hydroxyethyl)-thiazole 2-phosphotransferase, EC 2.7.1.50
   H(+) + ADP + 4-methyl-5-(2-phosphonatooxyethyl)thiazole(2-) ⇌ ATP + 5-(2-hydroxyethyl)-4-methylthiazole  (intracellular)
   Genes: MetaCyc_GHR6_3836_MONOMER
   KEGG R04448

12. 2-(2-carboxy-4-methylthiazol-5-yl)ethyl phosphate isomerase, EC 5.3.99.10
   2-(2-carboxy-4-methylthiazol-5-yl)ethyl phosphate ⇌ (R,Z)- 2-(2-carboxy-4-methylthiazol-5(2H)-ylidene)ethyl phosphate  (intracellular)
   KEGG R09977

Subsystem: Thiamine metabolism